The Consensus Genome-Scale Metabolic Model of Yeast (hongzhonglu/digital_cell_course): Glyoxylate and dicarboxylate metabolism
Organism: Saccharomyces cerevisiae S288C
7 reactions and 3 genes.

reaction | equation | compartment | EC | gene rule | PMID
catalase | 2 hydrogen peroxide → 2 H2O + oxygen | cytoplasm | 1.11.1.6 | CTT1 | 3536508
oxalate:CoA ligase (AMP-forming) | ATP + CoA + Oxalate ⇌ AMP + diphosphate + Oxalyl-CoA | peroxisome | 6.-.-.- | PCS60 | -
2-phosphoglycolate phosphohydrolase | H2O + 2-phosphoglycolate → phosphate + glycolate | cytoplasm | 3.1.3.18 | - | -
Glycolate:NAD+ oxidoreductase | NAD + glycolate ⇌ glyoxylate + H+ + NADH | cytoplasm | 1.1.1.26 | GOR1 | -
3-oxalomalate glyoxylate-lyase (oxaloacetate-forming) | 3-oxalomalate(3-) ⇌ glyoxylate + oxaloacetate | cytoplasm | 4.1.3.13 | - | -
seed:rxn00681 | CoA + H+ + 2-hydroxyglutarate ⇌ glyoxylate + H2O + propionyl-CoA | cytoplasm | - | - | -
malate/beta-methylmalate synthase | glyoxylate + H2O + propionyl-CoA → CoA + H+ + (2R,3S)-3-methylmalate | cytoplasm | 2.3.3.- | - | -